One subsystem of NT5002 (franciscozorrilla/melanie_screen_GEMs), a genome-scale metabolic model of an organism or community that the file does not name: 12 reactions and 10 genes.
The model file names no subsystems; reactions are grouped by the subsystem or pathway that their identifiers have in BiGG, VMH, KEGG or MetaCyc, so a group may be only a fragment of its pathway.

- Agmatine + H2O => H+ + Ammonium + N-Carbamoylputrescine in the cytosol. Agmatine deaminase (EC 3.5.3.12), encoded by NZ_CP072255_1_1699.
- 2 H+ + 2 H2O + N-Carbamoylputrescine => Bicarbonate + Ammonium + Putrescine in the cytosol. N-carbamoylputrescine amidohydrolase, encoded by NZ_CP072255_1_1698.
- Allantoin + H2O => Allantoate + H+ in the cytosol. Allantoinase (EC 3.5.2.5), encoded by NZ_CP072255_1_690.
- CO2 + 5,10-Methylenetetrahydrofolate + NADH + Ammonium => Glycine + NAD+ + 5,6,7,8-Tetrahydrofolate in the cytosol. GLYCL 2 (EC 2.1.2.10), encoded by NZ_CP072255_1_636.
- H+ + NADH + 2 Nitric oxide => H2O + Nitrous oxide + NAD+ in the cytosol. NADH:flavorubredoxin oxidoreductase (EC 1.7.1.14), encoded by NZ_CP072255_1_163.
- H+ + Nitrous oxide + NADH => H2O + NAD+ + Nitrogen in the cytosol. Nitrous oxide reductase (nadh) (EC 1.7.99.6), no gene assigned.
- 16 ATP + 16 H2O + 4 Ferredoxin (reduced form 4:2) + Nitrogen => 16 ADP + 6 H+ + H2 + 2 Ammonium + 16 Phosphate + 4 Ferredoxin (oxidized form 4:2) in the cytosol. Nitrogenase, encoded by NZ_CP072255_1_95.
- 2 H+ + 2 Nitric oxide + 2 Rubredoxin reduced => H2O + Nitrous oxide + 2 Rubredoxin oxidized in the cytosol. Nitric oxide reductase (rubredoxin), encoded by (NZ_CP072255_1_163 and NZ_CP072255_1_3234) or (NZ_CP072255_1_163 and NZ_CP072255_1_718).
- 2 H+ + H2O + (-)-Ureidoglycolate => CO2 + Glyoxylate + 2 Ammonium in the cytosol. Ureidoglycolate hydrolase (EC 3.5.3.19), no gene assigned.
- Menaquinol 8 [cytosol] + Nitrate [periplasm] => Menaquinone 8 [cytosol] + H2O [periplasm] + Nitrite [periplasm]. Nitrate reductase (Menaquinol-8) (periplasm) (EC 1.7.99.4), no gene assigned.
- 3 Ubiquinol-8 [cytosol] + 2 H+ [periplasm] + Nitrite [periplasm] => 3 Ubiquinone-8 [cytosol] + 2 H2O [periplasm] + Ammonium [periplasm]. Nitrite Reductase (Ubiquinole-8, periplasm), encoded by NZ_CP072255_1_2184.
- 3 Menaquinol 8 [cytosol] + 2 H+ [periplasm] + Nitrite [periplasm] => 3 Menaquinone 8 [cytosol] + 2 H2O [periplasm] + Ammonium [periplasm]. Nitrite Reductase (Menaquinole-8, periplasm), encoded by NZ_CP072255_1_2184 or NZ_CP072255_1_2185.

Subsystem: Nitrogen metabolism